# Metabolic pathways - Solanum stenotomum (part 12 of 14)
KEGG pathway sstn01100
Organism: Solanum stenotomum (Eukaryotes > Plants > Eudicots > Nightshade family)
Projected from a reference pathway through KEGG orthologs, so not all of it need apply to this organism.

[Further reactions]
* (GlcNAc)2 (Man)5 (Asn)1 <=> (GlcNAc)3 (Man)5 (Asn)1. UDP-N-acetyl-D-glucosamine + G00012 <=> UDP + G00013 (R05983, EC 2.4.1.101). Catalysed by alpha-1,3-mannosyl-glycoprotein beta-1,2-N-acetylglucosaminyltransferase: 125878018.
* D-Galacturonate <=> 1-Phospho-alpha-D-galacturonate. ATP + D-Galacturonate <=> ADP + 1-Phospho-alpha-D-galacturonate (R01980, EC 2.7.1.44). Catalysed by galacturonokinase: 125875594.
* Molybdoenzyme molybdenum cofactor <=> Thio-molybdenum cofactor. Molybdoenzyme molybdenum cofactor + L-Cysteine + Reduced acceptor + H+ <=> Thio-molybdenum cofactor + L-Alanine + H2O + Acceptor (R11583, EC 2.8.1.9). Catalysed by molybdenum cofactor sulfurtransferase: 125876472.
* Dopamine <=> 3,4-Dihydroxyphenylacetaldehyde. Dopamine + H2O + Oxygen <=> 3,4-Dihydroxyphenylacetaldehyde + Ammonia + Hydrogen peroxide (R04300, EC 1.4.3.21). Catalysed by primary-amine oxidase: 125842563, 125851132, 125851992, 125859734, 125867764, 125872200, 125878432.
* gamma-L-Glutamyl-L-cysteine <=> 5-Oxoproline + L-Cysteine (R02743, EC 4.3.2.9). Catalysed by gamma-glutamylcyclotransferase, plant: 125841927, 125843627, 125863162.
* 5-Oxoproline <=> L-Glutamate. ATP + 5-Oxoproline + 2 H2O <=> ADP + Orthophosphate + L-Glutamate (R00251, EC 3.5.2.9). Catalysed by 5-oxoprolinase (ATP-hydrolysing): 125870252.
* Propanoate <=> Propanoyl-CoA. ATP + Propanoate + CoA <=> AMP + Diphosphate + Propanoyl-CoA (R00925, EC 6.2.1.1). Catalysed by acetyl-CoA synthetase: 125846812, 125877786.
* D-Tagatose 6-phosphate <=> D-Tagatose 1,6-bisphosphate. D-Tagatose 6-phosphate + ATP <=> D-Tagatose 1,6-bisphosphate + ADP (R03236, EC 2.7.1.11). Catalysed by 6-phosphofructokinase 1: 125841708, 125845035, 125850084, 125850971, 125854843, 125854898, 125856581, 125856900, 125857598, 125861907, 125876988.
* D-Tagatose 6-phosphate <=> D-Tagatose 1,6-bisphosphate. CTP + D-Tagatose 6-phosphate <=> CDP + D-Tagatose 1,6-bisphosphate (R03237, EC 2.7.1.11). Catalysed by 6-phosphofructokinase 1: 125841708, 125845035, 125850084, 125850971, 125854843, 125854898, 125856581, 125856900, 125857598, 125861907, 125876988.
* D-Tagatose 6-phosphate <=> D-Tagatose 1,6-bisphosphate. UTP + D-Tagatose 6-phosphate <=> UDP + D-Tagatose 1,6-bisphosphate (R03238, EC 2.7.1.11). Catalysed by 6-phosphofructokinase 1: 125841708, 125845035, 125850084, 125850971, 125854843, 125854898, 125856581, 125856900, 125857598, 125861907, 125876988.
* D-Tagatose 6-phosphate <=> D-Tagatose 1,6-bisphosphate. ITP + D-Tagatose 6-phosphate <=> IDP + D-Tagatose 1,6-bisphosphate (R03239, EC 2.7.1.11). Catalysed by 6-phosphofructokinase 1: 125841708, 125845035, 125850084, 125850971, 125854843, 125854898, 125856581, 125856900, 125857598, 125861907, 125876988.
* D-myo-Inositol 1,4,5-trisphosphate <=> 1D-myo-Inositol 1,4-bisphosphate. D-myo-Inositol 1,4,5-trisphosphate + H2O <=> 1D-myo-Inositol 1,4-bisphosphate + Orthophosphate (R03394, EC 3.1.3.56). Catalysed by type I inositol polyphosphate 5-phosphatase IP5P1/2: 125841577, 125842324.
* 1D-myo-Inositol 1,4-bisphosphate <=> myo-Inositol 4-phosphate. 1D-myo-Inositol 1,4-bisphosphate + H2O <=> myo-Inositol 4-phosphate + Orthophosphate (R03393, EC 3.1.3.57). Catalysed by 3'(2'), 5'-bisphosphate nucleotidase / inositol polyphosphate 1-phosphatase: 125867095.
* myo-Inositol 4-phosphate <=> myo-Inositol. myo-Inositol 4-phosphate + H2O <=> myo-Inositol + Orthophosphate (R01186, EC 3.1.3.25). Catalysed by myo-inositol-1(or 4)-monophosphatase: 125849410; inositol-phosphate phosphatase / L-galactose 1-phosphate phosphatase: 125844882, 125856926, 125860054; inositol-phosphate phosphatase / L-galactose 1-phosphate phosphatase / histidinol-phosphatase: 125856179, 125873217.
* D-myo-Inositol 1,4,5-trisphosphate <=> 1D-myo-Inositol 1,3,4,5-tetrakisphosphate. 1D-myo-Inositol 1,3,4,5-tetrakisphosphate + H2O <=> D-myo-Inositol 1,4,5-trisphosphate + Orthophosphate (R03434, EC 3.1.3.62). Catalysed by multiple inositol-polyphosphate phosphatase / 2,3-bisphosphoglycerate 3-phosphatase: 125868245, 125874746.
* 1D-myo-Inositol 1,3,4,5-tetrakisphosphate <=> 1D-myo-Inositol 1,3,4-trisphosphate. ATP + 1D-myo-Inositol 1,3,4-trisphosphate <=> ADP + 1D-myo-Inositol 1,3,4,5-tetrakisphosphate (R03428, EC 2.7.1.159). Catalysed by inositol-1,3,4-trisphosphate 5/6-kinase / inositol-tetrakisphosphate 1-kinase: 125842526, 125857036, 125858470, 125859747, 125861713, 125875131, 125878383; inositol-1,3,4-trisphosphate 5/6-kinase: 125878189.
* D-myo-Inositol 1,4,5-trisphosphate <=> 1D-myo-Inositol 1,4,5,6-tetrakisphosphate. ATP + D-myo-Inositol 1,4,5-trisphosphate <=> ADP + 1D-myo-Inositol 1,4,5,6-tetrakisphosphate (R05800, EC 2.7.1.151). Catalysed by inositol-polyphosphate multikinase: 125860869, 125862307.
* 1D-myo-Inositol 1,4,5,6-tetrakisphosphate <=> 1D-myo-Inositol 1,3,4,5,6-pentakisphosphate. ATP + 1D-myo-Inositol 1,4,5,6-tetrakisphosphate <=> ADP + 1D-myo-Inositol 1,3,4,5,6-pentakisphosphate (R05801, EC 2.7.1.151). Catalysed by inositol-polyphosphate multikinase: 125860869, 125862307.
* 1D-myo-Inositol 3-phosphate <=> myo-Inositol. ATP + myo-Inositol <=> ADP + 1D-myo-Inositol 3-phosphate (R07279, EC 2.7.1.64). Catalysed by 1D-myo-inositol 3-kinase: 125874487.
* Agmatine <=> N-Carbamoylputrescine. Agmatine + H2O <=> N-Carbamoylputrescine + Ammonia (R01416, EC 3.5.3.12). Catalysed by agmatine deiminase: 125861879.
* N-Carbamoylputrescine <=> Putrescine. N-Carbamoylputrescine + H2O <=> Putrescine + CO2 + Ammonia (R01152, EC 3.5.1.53). Catalysed by N-carbamoylputrescine amidase: 125844115.
* 4-Aminobutyraldehyde <=> 4-Aminobutanoate. 4-Aminobutyraldehyde + NADP+ + H2O <=> 4-Aminobutanoate + NADPH + H+ (R01986, EC 1.2.1.3). Catalysed by aldehyde dehydrogenase (NAD+): 125841532, 125849554, 125849557, 125860154, 125860893, 125862446, 125873135, 125874180; aldehyde dehydrogenase family 7 member A1: 125857478.
* 4-Aminobutyraldehyde <=> 4-Aminobutanoate. 4-Aminobutyraldehyde + NAD+ + H2O <=> 4-Aminobutanoate + NADH + H+ (R02549, EC 1.2.1.3). Catalysed by aldehyde dehydrogenase (NAD+): 125841532, 125849554, 125849557, 125860154, 125860893, 125862446, 125873135, 125874180; aldehyde dehydrogenase family 7 member A1: 125857478.
* Putrescine <=> N-Methylputrescine. S-Adenosyl-L-methionine + Putrescine <=> S-Adenosyl-L-homocysteine + N-Methylputrescine (R01153, EC 2.1.1.53). Catalysed by putrescine N-methyltransferase: 125842569, 125874589.
* N-Methylputrescine <=> 1-Methylpyrrolinium. N-Methylputrescine + Oxygen + H+ <=> 1-Methylpyrrolinium + Hydrogen peroxide + Ammonia (R04027, EC 1.4.3.21). Catalysed by primary-amine oxidase: 125842563, 125851132, 125851992, 125859734, 125867764, 125872200, 125878432.
* Spermidine <=> 1,3-Diaminopropane + 4-Aminobutyraldehyde. Spermidine + Oxygen + H2O <=> 1,3-Diaminopropane + 4-Aminobutyraldehyde + Hydrogen peroxide (R01914, EC 1.5.3.14). Catalysed by polyamine oxidase: 125853259.
* Spermidine <=> Putrescine. Spermidine + Oxygen + H2O <=> Putrescine + 3-Aminopropanal + Hydrogen peroxide (R09077, EC 1.5.3.17). Catalysed by polyamine oxidase: 125848666, 125860850, 125861216, 125875918.
* 3,4-Dihydroxymandelaldehyde <=> 3,4-Dihydroxyphenylethyleneglycol. 3,4-Dihydroxyphenylethyleneglycol + NAD+ <=> 3,4-Dihydroxymandelaldehyde + NADH + H+ (R04880, EC 1.1.1.1). Catalysed by S-(hydroxymethyl)glutathione dehydrogenase / alcohol dehydrogenase: 125845496, 125857011, 125863026, 125867936, 125870164; alcohol dehydrogenase class-P: 125842550, 125850537, 125859044, 125874558, 125874627.
* 9-cis-Violaxanthin <=> 9'-cis-Neoxanthin (R06951, EC 5.3.99.9). Catalysed by neoxanthin synthase: 125872065.
* L-Glutamate 5-semialdehyde <=> L-Glutamate. L-Glutamate 5-semialdehyde + NAD+ + H2O <=> L-Glutamate + NADH + H+ (R00245, EC 1.2.1.88). Catalysed by 1-pyrroline-5-carboxylate dehydrogenase: 125872973.
* 3'-Phosphoadenylyl sulfate <=> Adenylyl sulfate. 3'-Phosphoadenylyl sulfate + H2O <=> Adenylyl sulfate + Orthophosphate (R00508, EC 3.1.3.7). Catalysed by 3'(2'), 5'-bisphosphate nucleotidase: 125846513, 125846514, 125848770, 125869128; 3'(2'), 5'-bisphosphate nucleotidase / inositol polyphosphate 1-phosphatase: 125867095.
* alpha-D-Galactose 1-phosphate <=> UDP-alpha-D-galactose. UTP + alpha-D-Galactose 1-phosphate <=> Diphosphate + UDP-alpha-D-galactose (R00502, EC 2.7.7.64). Catalysed by UDP-sugar pyrophosphorylase: 125849909.
* UDP-L-arabinose <=> UDP-L-arabinofuranose (R09009, EC 5.4.99.30). Catalysed by reversibly glycosylated polypeptide / UDP-arabinopyranose mutase: 125848352, 125849473, 125854545, 125860310, 125860872, 125867480.
* Arabinan <=> L-Arabinose. Arabinan + H2O <=> Arabinan + L-Arabinose (R01762, EC 3.2.1.55). Catalysed by alpha-L-arabinofuranosidase: 125864662, 125865348.
* UDP-D-galacturonate <=> Pectin. n UDP-D-galacturonate <=> n UDP + Pectin (R05191, EC 2.4.1.43). Catalysed by alpha-1,4-galacturonosyltransferase: 125847386, 125850339, 125850544, 125856578, 125858498, 125862795, 125864443, 125866376, 125872295, 125875530, 125877968.
* Lactose <=> alpha-D-Glucose + D-Galactose. Lactose + H2O <=> alpha-D-Glucose + D-Galactose (R01678, EC 3.2.1.23). Catalysed by beta-galactosidase: 125878184; beta-galactosidase: 125875187.
* UDP-alpha-D-galactose <=> alpha-D-Galactosyl-(1->3)-1D-myo-inositol. UDP-alpha-D-galactose + myo-Inositol <=> UDP + alpha-D-Galactosyl-(1->3)-1D-myo-inositol (R01192, EC 2.4.1.123). Catalysed by inositol 3-alpha-galactosyltransferase: 125846893, 125849204, 125867085, 125874120.
* alpha-D-Galactosyl-(1->3)-1D-myo-inositol <=> Raffinose. alpha-D-Galactosyl-(1->3)-1D-myo-inositol + Sucrose <=> myo-Inositol + Raffinose (R02411, EC 2.4.1.82). Catalysed by raffinose synthase: 125849253, 125857718, 125860575, 125875795, 125876420.
* Raffinose <=> Sucrose. Raffinose + H2O <=> D-Galactose + Sucrose (R01103, EC 3.2.1.22). Catalysed by alpha-galactosidase: 125854607, 125859634, 125872101.
* Raffinose <=> Melibiose. Raffinose + H2O <=> Melibiose + D-Fructose (R02410, EC 3.2.1.26). Catalysed by beta-fructofuranosidase: 125859703, 125860947, 125864430, 125865037, 125865714, 125865809, 125870832, 125871772, 125874545, 125874552, 125878470; beta-fructofuranosidase: 125843276, 125843549, 125844054, 125845274, 125852190, 125854431, 125866941, 125872649.
* Melibiose <=> D-Glucose. Melibiose + H2O <=> D-Galactose + D-Glucose (R01101, EC 3.2.1.22). Catalysed by alpha-galactosidase: 125854607, 125859634, 125872101.
* Raffinose <=> Stachyose. alpha-D-Galactosyl-(1->3)-1D-myo-inositol + Raffinose <=> myo-Inositol + Stachyose (R03418, EC 2.4.1.67). Catalysed by stachyose synthetase: 125853754.
* Stachyose <=> D-Gal alpha 1->6D-Gal alpha 1->6D-Glucose. Stachyose + H2O <=> D-Gal alpha 1->6D-Gal alpha 1->6D-Glucose + D-Fructose (R03635, EC 3.2.1.26). Catalysed by beta-fructofuranosidase: 125859703, 125860947, 125864430, 125865037, 125865714, 125865809, 125870832, 125871772, 125874545, 125874552, 125878470; beta-fructofuranosidase: 125843276, 125843549, 125844054, 125845274, 125852190, 125854431, 125866941, 125872649.
* D-Gal alpha 1->6D-Gal alpha 1->6D-Glucose <=> D-Galactose. D-Gal alpha 1->6D-Gal alpha 1->6D-Glucose + H2O <=> D-Galactose + Melibiose (R05549, EC 3.2.1.22). Catalysed by alpha-galactosidase: 125854607, 125859634, 125872101.
* Raffinose <=> Stachyose. Stachyose + H2O <=> Raffinose + D-Galactose (R03634, EC 3.2.1.22). Catalysed by alpha-galactosidase: 125854607, 125859634, 125872101.
* 1-Alkyl-2-acylglycerol <=> 1-Alkyl-2-acylglycerophosphoethanolamine. CDP-ethanolamine + 1-Alkyl-2-acylglycerol <=> CMP + 1-Alkyl-2-acylglycerophosphoethanolamine (R06364, EC 2.7.8.1). Catalysed by ethanolaminephosphotransferase: 125866972.
* sn-Glycerol 3-phosphate <=> Glycerol. sn-Glycerol 3-phosphate + H2O <=> Glycerol + Orthophosphate (R00841, EC 3.1.3.21). Catalysed by (DL)-glycerol-3-phosphatase: 125855268, 125876930.
* sn-Glycerol 3-phosphate <=> Glycerone phosphate. sn-Glycerol 3-phosphate + NAD+ <=> Glycerone phosphate + NADH + H+ (R00842, EC 1.1.1.8). Catalysed by glycerol-3-phosphate dehydrogenase (NAD+): 125847601, 125856703, 125872466, 125872786.
* sn-Glycerol 3-phosphate <=> Glycerol. ATP + Glycerol <=> ADP + sn-Glycerol 3-phosphate (R00847, EC 2.7.1.30). Catalysed by glycerol kinase: 125858246.
* sn-Glycerol 3-phosphate <=> Glycerone phosphate. sn-Glycerol 3-phosphate + FAD <=> Glycerone phosphate + FADH2 (R00848, EC 1.1.5.3). Catalysed by glycerol-3-phosphate dehydrogenase: 125844704.
* 2-Acetyl-1-alkyl-sn-glycero-3-phosphocholine <=> 1-Organyl-2-lyso-sn-glycero-3-phosphocholine. Acetyl-CoA + 1-Organyl-2-lyso-sn-glycero-3-phosphocholine <=> CoA + 2-Acetyl-1-alkyl-sn-glycero-3-phosphocholine (R03437, EC 2.3.1.67). Catalysed by lysophosphatidylcholine acyltransferase / lyso-PAF acetyltransferase: 125854797, 125862816; lysophospholipid acyltransferase: 125841457, 125842072, 125862106.
* 1-Organyl-2-lyso-sn-glycero-3-phosphocholine <=> 1-Radyl-2-acyl-sn-glycero-3-phosphocholine. Acyl-CoA + 1-Organyl-2-lyso-sn-glycero-3-phosphocholine <=> CoA + 1-Radyl-2-acyl-sn-glycero-3-phosphocholine (R03438, EC 2.3.1.23). Catalysed by lysophosphatidylcholine acyltransferase / lyso-PAF acetyltransferase: 125854797, 125862816.
* 1-Organyl-2-lyso-sn-glycero-3-phosphocholine <=> 1-Radyl-2-acyl-sn-glycero-3-phosphocholine. 1-Radyl-2-acyl-sn-glycero-3-phosphocholine + H2O <=> 1-Organyl-2-lyso-sn-glycero-3-phosphocholine + Carboxylate (R07387, EC 3.1.1.4). Catalysed by secretory phospholipase A2: 125877854; TAG lipase / steryl ester hydrolase / phospholipase A2 / LPA acyltransferase: 125864665, 125866119.
* 1,2-Diacyl-sn-glycerol <=> Phosphatidate. ATP + 1,2-Diacyl-sn-glycerol <=> ADP + Phosphatidate (R02240, EC 2.7.1.107). Catalysed by diacylglycerol kinase (ATP): 125857678, 125861623, 125861872, 125865740, 125868218, 125872453, 125872565, 125875567, 125876007.
* 1,2-Diacyl-3-beta-D-galactosyl-sn-glycerol <=> 1,2-Diacyl-sn-glycerol. UDP-alpha-D-galactose + 1,2-Diacyl-sn-glycerol <=> UDP + 1,2-Diacyl-3-beta-D-galactosyl-sn-glycerol (R02691, EC 2.4.1.46). Catalysed by 1,2-diacylglycerol 3-beta-galactosyltransferase: 125842124, 125855119, 125875926.
* 1,2-Diacyl-sn-glycerol <=> Triacylglycerol. Phospholipid + 1,2-Diacyl-sn-glycerol <=> Lysophospholipid + Triacylglycerol (R05333, EC 2.3.1.158). Catalysed by phospholipid:diacylglycerol acyltransferase: 125844671, 125857978, 125872487, 125875158, 125876187.
* 1,2-Diacyl-3-beta-D-galactosyl-sn-glycerol <=> Digalactosyl-diacylglycerol. 1,2-Diacyl-3-beta-D-galactosyl-sn-glycerol + UDP-alpha-D-galactose <=> Digalactosyl-diacylglycerol + UDP (R04469, EC 2.4.1.241). Catalysed by digalactosyldiacylglycerol synthase: 125849176, 125854950, 125864451, 125864587.
* 1,2-Diacyl-3-beta-D-galactosyl-sn-glycerol <=> 1,2-Diacyl-3-O-[beta-D-galactosyl-(1->6)-beta-D-galactosyl]-sn-glycerol. 2 1,2-Diacyl-3-beta-D-galactosyl-sn-glycerol <=> 1,2-Diacyl-3-O-[beta-D-galactosyl-(1->6)-beta-D-galactosyl]-sn-glycerol + 1,2-Diacyl-sn-glycerol (R04472, EC 2.4.1.184). Catalysed by galactolipid galactosyltransferase: 125843293.
* (6E)-8-Hydroxygeraniol <=> (6E)-8-Oxogeranial. (6E)-8-Hydroxygeraniol + 2 NADP+ <=> (6E)-8-Oxogeranial + 2 NADPH + 2 H+ (R08499, EC 1.1.1.324). Catalysed by 8-hydroxygeraniol dehydrogenase: 125843529, 125843531, 125843532, 125843533, 125843885, 125843886, 125843887, 125843893, 125843898, 125844414, 125846084, 125846086, 125856828, 125864456, 125866244.
* Geranyl diphosphate <=> (-)-Camphene. Geranyl diphosphate <=> (-)-Camphene + Diphosphate (R09972, EC 4.2.3.117). Catalysed by (-)-camphene/tricyclene/(4S)-limonene/myrcene synthase: 125861389, 125861571.
* delta-Carotene <=> epsilon-Carotene (R07840, EC 5.5.1.18). Catalysed by lycopene epsilon-cyclase: 125862427.
* 3-(Methylthio)propanoate <=> 1,2-Dihydroxy-5-(methylthio)pent-1-en-3-one. 1,2-Dihydroxy-5-(methylthio)pent-1-en-3-one + Oxygen <=> 3-(Methylthio)propanoate + Formate + CO (R07363, EC 1.13.11.53). Catalysed by 1,2-dihydroxy-3-keto-5-methylthiopentene dioxygenase: 125851872, 125851874, 125851893.
* Violaxanthin <=> Neoxanthin (R06948, EC 5.3.99.9). Catalysed by neoxanthin synthase: 125872065.
* Phytic acid <=> 1-Diphosinositol pentakisphosphate. ATP + Phytic acid <=> ADP + 1-Diphosinositol pentakisphosphate (R05799, EC 2.7.4.24). Catalysed by inositol-hexakisphosphate/diphosphoinositol-pentakisphosphate 1-kinase: 125846556, 125860573.
* 5-PP-InsP5 <=> 1D-myo-Inositol 1,5-bis(diphosphate) 2,3,4,6-tetrakisphosphate. ATP + 5-PP-InsP5 <=> ADP + 1D-myo-Inositol 1,5-bis(diphosphate) 2,3,4,6-tetrakisphosphate (R08964, EC 2.7.4.24). Catalysed by inositol-hexakisphosphate/diphosphoinositol-pentakisphosphate 1-kinase: 125846556, 125860573.
* Pelargonidin <=> Pelargonidin 3-O-glucoside + UDP. Pelargonidin + UDP-glucose <=> Pelargonidin 3-O-glucoside + UDP (R06534, EC 2.4.1.115). Catalysed by anthocyanidin 3-O-glucosyltransferase: 125865949.
* Lactosylceramide <=> Globotriaosylceramide. H2O + Globotriaosylceramide <=> D-Galactose + Lactosylceramide (R05961, EC 3.2.1.22). Catalysed by alpha-galactosidase: 125854607, 125859634, 125872101.
* Globotriaosylceramide <=> Globoside. H2O + Globoside <=> N-Acetyl-D-galactosamine + Globotriaosylceramide (R05963, EC 3.2.1.52). Catalysed by hexosaminidase: 125844893, 125847591, 125867203.
* Globoside <=> IV4-alpha-Gal-Gb4Cer. UDP-D-galactose + Globoside <=> UDP + IV4-alpha-Gal-Gb4Cer (R11376, EC 2.4.1.228). Catalysed by lactosylceramide 4-alpha-galactosyltransferase: 125842531, 125848623, 125865280, 125871622.
* NORint <=> NOR2 antigen. UDP-D-galactose + NORint <=> UDP + NOR2 antigen (R11377, EC 2.4.1.228). Catalysed by lactosylceramide 4-alpha-galactosyltransferase: 125842531, 125848623, 125865280, 125871622.
* GM2 <=> GM1. GM1 + H2O <=> GM2 + D-Galactose (R06010, EC 3.2.1.23). Catalysed by beta-galactosidase: 125875187.
* GM3 <=> GM2. GM2 + H2O <=> GM3 + N-Acetyl-D-galactosamine (R06004, EC 3.2.1.52). Catalysed by hexosaminidase: 125844893, 125847591, 125867203.
* Pectate <=> D-Galacturonate. Pectate + H2O <=> D-Galacturonate + Pectate (R01982, EC 3.2.1.15, 3.2.1.67). Catalysed by polygalacturonase: 125841192, 125841808, 125844361, 125847318, 125848140, 125848471, 125853515, 125855352, 125857899, 125857935, 125861780, 125861781, 125862569, 125862705, 125862831, 125862861, 125862967, 125866063, 125873911, 125875465, 125878201; galacturan 1,4-alpha-galacturonidase: 125847292, 125853803, 125859180, 125859189, 125861653, 125863919, 125863920, 125867773, 125872457, 125877320, 125877956.
* Pectate <=> 4-(4-Deoxy-alpha-D-gluc-4-enuronosyl)-D-galacturonate. Pectate <=> 4-(4-Deoxy-alpha-D-gluc-4-enuronosyl)-D-galacturonate + Pectate (R02361, EC 4.2.2.2). Catalysed by pectate lyase: 125844001, 125848004, 125848021, 125848433, 125848938, 125849113, 125849150, 125854634, 125857501, 125858591, 125859681, 125860585, 125860588, 125862494, 125864163, 125866745, 125867244, 125868363, 125870905, 125870930, 125871480, 125871815, 125873124, 125874304, 125874572.
* Phosphatidylethanolamine <=> Phosphatidate. Phosphatidylethanolamine + H2O <=> Ethanolamine + Phosphatidate (R02051, EC 3.1.4.4). Catalysed by phospholipase D1/2: 125841367, 125842624, 125846666, 125853036, 125853717, 125854369, 125857928, 125860178, 125860380, 125862752, 125864438, 125865061, 125867260, 125874076, 125874253; phospholipase D3/4: 125842520.
* Phosphatidylethanolamine <=> Phosphatidylserine. Phosphatidylethanolamine + L-Serine <=> Phosphatidylserine + Ethanolamine (R07376, EC 2.7.8.29). Catalysed by phosphatidylserine synthase 2: 125852569, 125856675.
* CDP-diacylglycerol <=> Phosphatidylglycerophosphate. CDP-diacylglycerol + sn-Glycerol 3-phosphate <=> CMP + Phosphatidylglycerophosphate (R01801, EC 2.7.8.5). Catalysed by CDP-diacylglycerol---glycerol-3-phosphate 3-phosphatidyltransferase: 125855445.
* Phosphatidylglycerophosphate <=> Phosphatidylglycerol. Phosphatidylglycerophosphate + H2O <=> Phosphatidylglycerol + Orthophosphate (R02029, EC 3.1.3.27). Catalysed by phosphatidylglycerophosphatase: 125869218, 125875821.
* CDP-diacylglycerol + Phosphatidylglycerol <=> Cardiolipin. Phosphatidylglycerol + CDP-diacylglycerol <=> Cardiolipin + CMP (R02030, EC 2.7.8.41). Catalysed by cardiolipin synthase (CMP-forming): 125864996.
* D-Glucose 6-phosphate <=> D-Glucose. ATP + D-Glucose <=> ADP + D-Glucose 6-phosphate (R00299, EC 2.7.1.1). Catalysed by hexokinase: 125845168, 125846356, 125855434, 125859336, 125861759, 125874793.
* D-Glucose 6-phosphate <=> D-Fructose 6-phosphate (R00771, EC 5.3.1.9). Catalysed by glucose-6-phosphate isomerase: 125854520, 125866820.
* D-Glucose 6-phosphate <=> 1D-myo-Inositol 3-phosphate (R07324, EC 5.5.1.4). Catalysed by myo-inositol-1-phosphate synthase: 125855222, 125867059.
* Lactosylceramide <=> Glucosylceramide. Lactosylceramide + H2O <=> Glucosylceramide + D-Galactose (R03355, EC 3.2.1.23). Catalysed by beta-galactosidase: 125878184; beta-galactosidase: 125875187.
* Lactosylceramide sulfate <=> Gangliotriaosylceramide-II3 sulfate. Gangliotriaosylceramide-II3 sulfate + H2O <=> Lactosylceramide sulfate + N-Acetyl-D-galactosamine (R12963, EC 3.2.1.52). Catalysed by hexosaminidase: 125844893, 125847591, 125867203.
* Glutathione <=> Cys-Gly. Glutathione + H2O <=> Cys-Gly + L-Glutamate (R00494, EC 3.4.19.13). Catalysed by gamma-glutamyltranspeptidase / glutathione hydrolase / leukotriene-C4 hydrolase: 125861958, 125868235.
* Cys-Gly <=> Glycine + L-Cysteine. Cys-Gly + H2O <=> L-Cysteine + Glycine (R00899, EC 3.4.11.1, 3.4.11.2). Catalysed by leucyl aminopeptidase: 125850262, 125852254, 125852328; aminopeptidase N: 125843362.
* Glutathione <=> (5-L-Glutamyl)-L-amino acid. Glutathione + L-Amino acid <=> Cys-Gly + (5-L-Glutamyl)-L-amino acid (R01262, EC 2.3.2.2). Catalysed by gamma-glutamyltranspeptidase / glutathione hydrolase / leukotriene-C4 hydrolase: 125861958, 125868235.
* (5-L-Glutamyl)-L-amino acid <=> 5-Oxoproline. (5-L-Glutamyl)-L-amino acid <=> 5-Oxoproline + L-Amino acid (R03749, EC 4.3.2.9). Catalysed by gamma-glutamylcyclotransferase, plant: 125841927, 125843627, 125863162.
* Glutathione <=> R-S-Glutathione. RX + Glutathione <=> Halide + R-S-Glutathione (R03522, EC 2.5.1.18). Catalysed by glutathione S-transferase: 125843323, 125843324, 125846048, 125846059, 125847833, 125849006, 125849142, 125850021, 125850023, 125850062, 125850076, 125850617, 125851426, 125851427, 125851428, 125853344, 125853456, 125855440, 125857640, 125857641, 125861887, 125862095, 125863012, 125864415, 125865629, 125865989, 125866205, 125867353, 125867387, 125867686, 125867702, 125868837, 125868838, 125870003, 125870699, 125870702, 125870703, 125870704, 125870705, 125870706, 125870707, 125870708, 125870709, 125870711, 125870712, 125870713, 125870714, 125870889, 125870890, 125871040, 125871236, 125871446, 125871456, 125872688, 125874776, 125877754, 125877757, 125877758, 125877763; glutathione dehydrogenase/transferase: 125843897, 125867684.
* R-S-Glutathione <=> R-S-Cysteinylglycine. R-S-Glutathione + H2O <=> R-S-Cysteinylglycine + L-Glutamate (R03916, EC 2.3.2.2). Catalysed by gamma-glutamyltranspeptidase / glutathione hydrolase / leukotriene-C4 hydrolase: 125861958, 125868235.
* R-S-Cysteinylglycine <=> S-Substituted L-cysteine. R-S-Cysteinylglycine + H2O <=> S-Substituted L-cysteine + Glycine (R04951, EC 3.4.11.1, 3.4.11.2). Catalysed by leucyl aminopeptidase: 125850262, 125852254, 125852328; aminopeptidase N: 125843362.
* Glutathione disulfide <=> Glutathione. 2 Glutathione + NADP+ <=> Glutathione disulfide + NADPH + H+ (R00115, EC 1.8.1.7). Catalysed by glutathione reductase (NADPH): 125870387, 125870780.
* Glutathione disulfide <=> Glutathione. Hydrogen peroxide + 2 Glutathione <=> Glutathione disulfide + 2 H2O (R00274, EC 1.11.1.9). Catalysed by glutathione peroxidase: 125842061, 125842128, 125843325, 125850615, 125872547, 125874968.
* Glutathione disulfide <=> Glutathione. 2 Glutathione + ROOH <=> Glutathione disulfide + H2O + ROH (R12578, EC 1.11.1.27). Catalysed by peroxiredoxin 6: 125860144.
* Paragloboside <=> IV4Gala-nLc4-Cer. UDP-D-galactose + Paragloboside <=> UDP + IV4Gala-nLc4-Cer (R11375, EC 2.4.1.228). Catalysed by lactosylceramide 4-alpha-galactosyltransferase: 125842531, 125848623, 125865280, 125871622.
* Dolichyl diphosphate <=> Dolichyl phosphate. Dolichyl diphosphate + H2O <=> Dolichyl phosphate + Orthophosphate (R01004, EC 3.6.1.43). Catalysed by dolichyldiphosphatase: 125857517.
* Peptide <=> L-Proline. Peptide + H2O <=> L-Proline + Peptide (R00135, EC 3.4.11.5). Catalysed by proline iminopeptidase: 125845523.
* Pyridoxal <=> Pyridoxal phosphate. Pyridoxal phosphate + H2O <=> Pyridoxal + Orthophosphate (R00173, EC 3.1.3.74). Catalysed by pyridoxal phosphate phosphatase PHOSPHO2: 125860673, 125860674, 125860675, 125874563, 125874565, 125877390.
* P1,P3-Bis(5'-adenosyl) triphosphate <=> ADP. P1,P3-Bis(5'-adenosyl) triphosphate + H2O <=> ADP + AMP (R00187, EC 3.6.1.29). Catalysed by bis(5'-adenosyl)-triphosphatase: 125870456.
* L-Asparagine <=> L-Aspartate. L-Asparagine + H2O <=> L-Aspartate + Ammonia (R00485, EC 3.5.1.1). Catalysed by L-asparaginase / beta-aspartyl-peptidase: 125857150, 125860460, 125874858.
* Formamide <=> Ammonia. Formamide + H2O <=> Formate + Ammonia (R00524, EC 3.5.1.49). Catalysed by formamidase: 125848378.
* L-Asparagine <=> L-Aspartate. ATP + L-Aspartate + L-Glutamine + H2O <=> AMP + Diphosphate + L-Asparagine + L-Glutamate (R00578, EC 6.3.5.4). Catalysed by asparagine synthase (glutamine-hydrolysing): 125855629, 125872801.
* ITP <=> IDP. ITP + H2O <=> IDP + Orthophosphate (R00719, EC 3.6.1.5). Catalysed by apyrase: 125866998; apyrase: 125847650, 125848478, 125861971, 125863115, 125863120, 125878194.
* IDP <=> IMP. IDP + H2O <=> IMP + Orthophosphate (R00961, EC 3.6.1.5). Catalysed by apyrase: 125866998; apyrase: 125847650, 125848478, 125861971, 125863115, 125863120, 125878194.
* ITP <=> IMP. ITP + H2O <=> IMP + Diphosphate (R00720, EC 3.6.1.66). Catalysed by XTP/dITP diphosphohydrolase: 125870910.
* ITP <=> IDP. ATP + IDP <=> ADP + ITP (R00722, EC 2.7.4.6). Catalysed by nucleoside-diphosphate kinase: 125841781, 125857586, 125868850, 125873150, 125878363.
* Ethanol <=> Acetaldehyde. Ethanol + NADP+ <=> Acetaldehyde + NADPH + H+ (R00746, EC 1.1.1.2). Catalysed by alcohol dehydrogenase (NADP+): 125850507, 125871459.
* Ethanol <=> Acetaldehyde. Ethanol + NAD+ <=> Acetaldehyde + NADH + H+ (R00754, EC 1.1.1.1). Catalysed by S-(hydroxymethyl)glutathione dehydrogenase / alcohol dehydrogenase: 125845496, 125857011, 125863026, 125867936, 125870164; alcohol dehydrogenase class-P: 125842550, 125850537, 125859044, 125874558, 125874627.
* 2-(alpha-Hydroxyethyl)thiamine diphosphate <=> Acetaldehyde. Acetaldehyde + Thiamin diphosphate <=> 2-(alpha-Hydroxyethyl)thiamine diphosphate (R00755, EC 4.1.1.1). Catalysed by pyruvate decarboxylase: 125848903, 125851555, 125855403, 125865946, 125871164, 125872298.
* Sucrose 6'-phosphate <=> UDP-glucose. UDP-glucose + D-Fructose 6-phosphate <=> UDP + Sucrose 6'-phosphate (R00766, EC 2.4.1.14). Catalysed by sucrose-phosphate synthase: 125845570, 125870373, 125878036, 125878275.
* D-Sorbitol <=> D-Fructose. D-Sorbitol + NAD+ <=> D-Fructose + NADH + H+ (R00875, EC 1.1.1.14). Catalysed by L-iditol 2-dehydrogenase: 125872848, 125874756.
* Dolichyl phosphate D-mannose <=> GDP-mannose + Dolichyl phosphate. GDP-mannose + Dolichyl phosphate <=> GDP + Dolichyl phosphate D-mannose (R01009, EC 2.4.1.83). Catalysed by dolichol-phosphate mannosyltransferase: 125854459; dolichol phosphate-mannose biosynthesis regulatory protein: 125841755, 125850050, 125860612, 125875097; dolichol-phosphate mannosyltransferase subunit 3: 125867510.
* D-Ribose <=> D-Ribose 5-phosphate. ATP + D-Ribose <=> ADP + D-Ribose 5-phosphate (R01051, EC 2.7.1.15). Catalysed by ribokinase: 125876849.
